Lysine biosynthesis in Paenibacillus senegalensis JC66
Subsystem of 1033743.3 (emmamglass/ProbioticsAndWomensHealth), a genome-scale metabolic model of Paenibacillus senegalensis JC66. It holds 15 reactions and 41 genes.
The model file names no subsystems; reactions are grouped by the subsystem or pathway that their identifiers have in BiGG, VMH, KEGG or MetaCyc, so a group may be only a fragment of its pathway.
Gene identifiers with a prefix, such as gfe:Gferi_25345, appear to be sequence matches in KEGG and can belong to other species.

- N-Succinyl-L-2,6-diaminopimelate + H2O <=> LL-2,6-Diaminopimelate + Succinate in the cytosol. N-Succinyl-LL-2,6-diaminoheptanedioate amidohydrolase (EC 3.5.1.18), encoded by gfe:Gferi_25345 or rul:UC8_11290 or cnc:CNE_BB1p06400 or sti:Sthe_2210 or mpg:Theba_2504.
- 2-Oxoglutarate + LL-2,6-Diaminopimelate => tetrahydrodipicolinate + H2O + L-Glutamate + H+ in the cytosol. Ll-Dap Aminotransferase (EC 2.6.1.83), encoded by pswu:SY83_15170 or pnp:IJ22_31210.
- N-acetyl-LL-2,6-diaminopimelate + 2-Oxoglutarate <=> L-2-Acetamido-6-oxopimelate + L-Glutamate in the cytosol. Acetyl-L,L-diaminopimelate aminotransferase (EC 2.6.1.-), encoded by pbv:AR543_01350.
- L-2-Aminoadipate + 2-Oxoglutarate <=> L-Glutamate + 2-Oxoadipate in the cytosol. 2-Aminoadipic Aminotransferase (EC 2.6.1.39), encoded by bsy:I653_04775 or dfg:B0537_08985 or sti:Sthe_2225 or ppsc:EHS13_26135 or clb:Clo1100_2190 or pasa:BAOM_4979 or psor:RSJ16_02955 or cfm:BJL90_12675 or has:Halsa_2304 or mas:Mahau_2250 or dor:Desor_4581.
- 2-Oxoglutarate + N-Succinyl-L-2,6-diaminopimelate <=> N-Succinyl-L-2-amino-6-oxopimelate + L-Glutamate in the cytosol. N-Succinyl-L-2,6-Diaminoheptanedioate:2-Oxoglutarate Amino-Transferase (EC 2.6.1.17), encoded by ppsc:EHS13_00680.
- H2O + Acetyl-CoA + tetrahydrodipicolinate <=> L-2-Acetamido-6-oxopimelate + CoA in the cytosol. Acetyl-CoA:L-2,3,4,5-tetrahydrodipicolinate N2-acetyltransferase (EC 2.3.1.89), no gene assigned.
- NAD + tetrahydrodipicolinate <=> Dihydrodipicolinate + NADH + H+ in the cytosol. (S)-2,3,4,5-tetrahydropyridine-2,6-dicarboxylate:NAD(P)+ oxidoreductase (EC 1.3.1.26), encoded by ppsc:EHS13_19145.
- NADP + tetrahydrodipicolinate <=> NADPH + H+ + Dihydrodipicolinate in the cytosol. (S)-2,3,4,5-tetrahydropyridine-2,6-dicarboxylate:NAD(P)+ oxidoreductase (EC 1.3.1.26), encoded by ppsc:EHS13_19145.
- LL-2,6-Diaminopimelate <=> meso-2,6-Diaminopimelate in the cytosol. DAPE (EC 5.1.1.7), encoded by pprt:ET464_03055.
- meso-2,6-Diaminopimelate + H2O + NADP <=> L-2-Amino-6-oxopimelate + NADPH + NH3 + H+ in the cytosol. meso-2,6-diaminoheptanedioate:NADP+ oxidoreductase (deaminating) (EC 1.4.1.16), encoded by plut:EI981_02905.
- H+ + meso-2,6-Diaminopimelate => L-Lysine + CO2 in the cytosol. DAP-decarboxylase (EC 4.1.1.20), encoded by ppsc:EHS13_14525.
- Saccharopine + H2O + NAD <=> NADH + 2-Oxoglutarate + L-Lysine + H+ in the cytosol. N6-(L-1,3-Dicarboxypropyl)-L-Lysine:Nad+ Oxidoreductase (L-Lysine-Forming) (EC 1.5.1.7), encoded by bfm:BP422_27170 or paea:R70723_01050.
- ATP + meso-2,6-Diaminopimelate + UDP-N-acetylmuramoyl-L-alanyl-D-glutamate => UDP-N-acetylmuramoyl-L-alanyl-D-gamma-glutamyl-meso-2-6-diaminopimelate + ADP + Phosphate + H+ in the cytosol. Udp-N-Acetylmuramoyl-L-Alanyl-D-Glutamate:(L)-Meso-2,6-Diaminoheptanedioate Gamma-Ligase (Adp-Forming) (EC 6.3.2.13), encoded by plv:ERIC2_c24700.
- Ala-Ala + UDP-N-acetylmuramoyl-L-alanyl-D-gamma-glutamyl-meso-2-6-diaminopimelate + ATP <=> UDP-N-acetylmuramoyl-L-alanyl-D-glutamyl-6-carboxy-L-lysyl-D-alanyl- D-alanine + ADP + Phosphate + H+ in the cytosol. UDP-N-acetylmuramoyl-L-alanyl-D-glutamyl-meso-2,6-diaminopimeloyl-D-alanyl-D-alanine synthetase (EC 6.3.2.10, 6.3.2.15), encoded by psyo:PB01_01875 or halk:CUU95_12670 or slac:SKTS_14590 or lys:LBYS11_08350 or lyz:DCE79_09165 or lyb:C3943_19730 or hmo:HM1_1592 or spos:DV702_09960 or mmc:Mmcs_4665 or pow:IJ21_39370 or lpak:GDS87_09450 or ppsc:EHS13_13245 or dsf:UWK_01734.
- N-acetyl-LL-2,6-diaminopimelate + H2O <=> LL-2,6-Diaminopimelate + Acetate in the cytosol. N6-Acetyl-LL-2,6-diaminoheptanedioate amidohydrolase (EC 3.5.1.47), encoded by minf:MESINF_2636.

Genes: gfe:Gferi_25345, rul:UC8_11290, cnc:CNE_BB1p06400, sti:Sthe_2210, mpg:Theba_2504, psyo:PB01_01875, halk:CUU95_12670, slac:SKTS_14590, lys:LBYS11_08350, lyz:DCE79_09165, lyb:C3943_19730, hmo:HM1_1592, spos:DV702_09960, mmc:Mmcs_4665, pow:IJ21_39370, lpak:GDS87_09450, ppsc:EHS13_13245, dsf:UWK_01734, pbv:AR543_01350, bsy:I653_04775, dfg:B0537_08985, sti:Sthe_2225, ppsc:EHS13_26135, clb:Clo1100_2190, pasa:BAOM_4979, psor:RSJ16_02955, cfm:BJL90_12675, has:Halsa_2304, mas:Mahau_2250, dor:Desor_4581, plut:EI981_02905, pswu:SY83_15170, pnp:IJ22_31210, ppsc:EHS13_14525, pprt:ET464_03055, bfm:BP422_27170, paea:R70723_01050, plv:ERIC2_c24700, minf:MESINF_2636, ppsc:EHS13_19145, ppsc:EHS13_00680